Pathway: Quorum sensing - Bifidobacterium animalis subsp. lactis CNCM I-2494
KEGG pathway bnm02024
Organism: Bifidobacterium animalis subsp. lactis CNCM I-2494 (Prokaryotes > Bacteria > Actinomycetota > Bifidobacterium)
Projected from a reference pathway through KEGG orthologs, so not all of it need apply to this organism.
Only part of this genome's gene assignments is listed here.
Class: Cellular Processes > Cellular community - prokaryotes

Interactions and regulation (reference wiring, genes placed by orthology)
BALAC2494_00548 [luxS] is linked to R-THMF (relation type not given).

Genes
BALAC2494_01288: Mannan endo-1,4-beta-mannosidase [K01218; EC 3.2.1.78]
BALAC2494_00791: 3-deoxy-7-phosphoheptulonate synthase [K01626; EC 2.5.1.54]
BALAC2494_00793: 3-deoxy-7-phosphoheptulonate synthase [K01626; EC 2.5.1.54]
BALAC2494_00346: Anthranilate synthase [K01657; EC 4.1.3.27]
BALAC2494_00113: Long-chain-fatty-acid--CoA ligase [K01897; EC 6.2.1.3]
BALAC2494_00360: Long-chain-fatty-acid--CoA ligase [K01897; EC 6.2.1.3]
BALAC2494_00452: Long-chain-fatty-acid--CoA ligase [K01897; EC 6.2.1.3]
BALAC2494_01331: Long-chain-fatty-acid--CoA ligase [K01897; EC 6.2.1.3]
BALAC2494_00945: Leucine-, isoleucine-, valine-, threonine-, and alanine-binding protein [K01999]
BALAC2494_00136: SecA [K03070; EC 7.4.2.8]
BALAC2494_00854: signal recogniztion particle, subunit FFH/SRP54 [K03106; EC 3.6.5.4]
BALAC2494_00548: S-ribosylhomocysteine lyase [K07173; EC 4.4.1.21]
